bin91.mdl (vicru93/Community-scale-metabolic-modelling-in-AD): Propanoate metabolism
Organism: an organism or community that the file does not name
4 reactions and 8 genes.
The model file names no subsystems; reactions are grouped by the subsystem or pathway that their identifiers have in BiGG, VMH, KEGG or MetaCyc, so a group may be only a fragment of its pathway.

1. Propionyladenylate:CoA propionyltransferase, EC 6.2.1.17, 6.2.1.1
   CoA + Propionyladenylate → AMP + H+ + Propionyl-CoA  (cytosol)
   Genes: bin91.fa_assembly.RAST.CDS.2141 and bin91.fa_assembly.RAST.CDS.2141_mRNA

2. propanoyl-CoA:phosphate propanoyltransferase, EC 2.3.1.8, 2.3.1.222, 2.3.1.-
   Phosphate + Propionyl-CoA ⇌ CoA + Propionyl phosphate  (cytosol)
   Genes: bin91.fa_assembly.RAST.CDS.1709 and bin91.fa_assembly.RAST.CDS.1709_mRNA

3. Propane-1,3-diol:NAD+ 1-oxidoreductase, EC 1.1.1.1, 1.1.1.202
   NADH + H+ + Propanal ⇌ NAD + Optal  (cytosol)
   Genes: bin91.fa_assembly.RAST.CDS.478 and bin91.fa_assembly.RAST.CDS.478_mRNA

4. 2-oxobutanoate:ferredoxin 2-oxidoreductase (CoA-propanoylating), EC 1.2.7.2, 1.2.7.1
   CoA + 2-Oxobutyrate + 2 Oxidizedferredoxin → CO2 + H+ + Propionyl-CoA + 2 Reducedferredoxin  (cytosol)
   Genes: bin91.fa_assembly.RAST.CDS.1623 and bin91.fa_assembly.RAST.CDS.1623_mRNA

Genes: bin91.fa_assembly.RAST.CDS.1709, bin91.fa_assembly.RAST.CDS.1709_mRNA, bin91.fa_assembly.RAST.CDS.2141, bin91.fa_assembly.RAST.CDS.2141_mRNA, bin91.fa_assembly.RAST.CDS.478, bin91.fa_assembly.RAST.CDS.478_mRNA, bin91.fa_assembly.RAST.CDS.1623, bin91.fa_assembly.RAST.CDS.1623_mRNA